GCA_001077535.2 (dienerlab/2026_strain_course): bisabolene biosynthesis (engineered)
Organism: an organism or community that the file does not name
4 reactions and 1 gene.

1. Isopentenyl-diphosphate delta3-delta2-isomerase (rxn00830_c0), EC 5.3.3.2
   Isopentenyldiphosphate <=> DMAPP  (cytosol)

2. Dimethylallyl-diphosphate:isopentenyl-diphosphate (rxn01213_c0), EC 2.5.1.1
   Isopentenyldiphosphate + DMAPP <=> PPi + H+ + Geranyldiphosphate  (cytosol)
   Genes: CP011968_1_1152

3. Geranyl-diphosphate:isopentenyl-diphosphate geranyltrans-transferase (rxn01466_c0), EC 2.5.1.10
   Isopentenyldiphosphate + Geranyldiphosphate => PPi + H+ + Farnesyldiphosphate  (cytosol)
   Genes: CP011968_1_1152

4. Isopentenyl phosphate isomerase (rxn13773_c0), EC 5.3.3.2
   Isopentenyl phosphate <=> DMAP  (cytosol)